Pathway: Microbial metabolism in diverse environments - Luteipulveratus mongoliensis (part 1 of 2)
KEGG pathway lmoi01120
Organism: Luteipulveratus mongoliensis (Prokaryotes > Bacteria > Actinomycetota > Luteipulveratus)
Derived from the reference map by orthology, which does not show that the pathway is active here.
Class: Pathway map

Pentose phosphate pathway (Pentose phosphate cycle) (module M00004, complete in this genome)
1. beta-D-Glucose 6-phosphate <=> D-Glucono-1,5-lactone 6-phosphate. beta-D-Glucose 6-phosphate + NADP+ <=> D-Glucono-1,5-lactone 6-phosphate + NADPH + H+ (R02736, EC 1.1.1.363, 1.1.1.49). Catalysed by glucose-6-phosphate 1-dehydrogenase: VV02_14585, VV02_17690. Alternatively: beta-D-Glucose 6-phosphate + NAD+ <=> D-Glucono-1,5-lactone 6-phosphate + NADH + H+ (R10907, EC 1.1.1.363). Catalysed by glucose-6-phosphate 1-dehydrogenase: VV02_14585, VV02_17690.
2. D-Glucono-1,5-lactone 6-phosphate <=> 6-Phospho-D-gluconate. D-Glucono-1,5-lactone 6-phosphate + H2O <=> 6-Phospho-D-gluconate (R02035, EC 3.1.1.31). Catalysed by 6-phosphogluconolactonase: VV02_14575; 6-phosphogluconolactonase: VV02_08320.
3. 6-Phospho-D-gluconate <=> D-Ribulose 5-phosphate. 6-Phospho-D-gluconate + NADP+ <=> D-Ribulose 5-phosphate + CO2 + NADPH + H+ (R01528, EC 1.1.1.44). Catalysed by 6-phosphogluconate dehydrogenase: VV02_02400. Alternatively: 6-Phospho-D-gluconate + NAD+ <=> D-Ribulose 5-phosphate + CO2 + NADH + H+ (R10221, EC 1.1.1.343). Catalysed by 6-phosphogluconate dehydrogenase: VV02_02400.
4. D-Ribulose 5-phosphate <=> D-Xylulose 5-phosphate (R01529, EC 5.1.3.1). Catalysed by ribulose-phosphate 3-epimerase: VV02_14090.
5. From the product of step 3: D-Ribulose 5-phosphate <=> D-Ribose 5-phosphate. D-Ribose 5-phosphate <=> D-Ribulose 5-phosphate (R01056, EC 5.3.1.6). Catalysed by ribose 5-phosphate isomerase B: VV02_18580.
6. D-Ribose 5-phosphate + D-Xylulose 5-phosphate <=> Sedoheptulose 7-phosphate + D-Glyceraldehyde 3-phosphate. Sedoheptulose 7-phosphate + D-Glyceraldehyde 3-phosphate <=> D-Ribose 5-phosphate + D-Xylulose 5-phosphate (R01641, EC 2.2.1.1). Catalysed by transketolase: VV02_14600.
7. Sedoheptulose 7-phosphate + D-Glyceraldehyde 3-phosphate <=> D-Erythrose 4-phosphate + D-Fructose 6-phosphate (R08575, EC 2.2.1.2). Catalysed by transaldolase: VV02_14595.
8. D-Erythrose 4-phosphate + D-Xylulose 5-phosphate <=> D-Fructose 6-phosphate + D-Glyceraldehyde 3-phosphate. D-Fructose 6-phosphate + D-Glyceraldehyde 3-phosphate <=> D-Erythrose 4-phosphate + D-Xylulose 5-phosphate (R01067, EC 2.2.1.1). Catalysed by transketolase: VV02_14600.
9. D-Fructose 6-phosphate <=> alpha-D-Glucose 6-phosphate. alpha-D-Glucose 6-phosphate <=> D-Fructose 6-phosphate (R13199, EC 5.3.1.9). Catalysed by glucose-6-phosphate isomerase: VV02_14590; glucose/mannose-6-phosphate isomerase: VV02_10740.
10. alpha-D-Glucose 6-phosphate <=> beta-D-Glucose 6-phosphate (R02739, EC 5.3.1.9). Catalysed by glucose-6-phosphate isomerase: VV02_14590; glucose/mannose-6-phosphate isomerase: VV02_10740.

Ectoine biosynthesis, aspartate => ectoine (module M00033, complete in this genome)
1. L-Aspartate <=> 4-Phospho-L-aspartate. ATP + L-Aspartate <=> ADP + 4-Phospho-L-aspartate (R00480, EC 2.7.2.4). Catalysed by aspartate kinase: VV02_23815.
2. 4-Phospho-L-aspartate <=> L-Aspartate 4-semialdehyde. L-Aspartate 4-semialdehyde + Orthophosphate + NADP+ <=> 4-Phospho-L-aspartate + NADPH + H+ (R02291, EC 1.2.1.11). Catalysed by aspartate-semialdehyde dehydrogenase: VV02_23805, VV02_23810.
3. L-Aspartate 4-semialdehyde <=> L-2,4-Diaminobutanoate. L-Glutamate + L-Aspartate 4-semialdehyde <=> 2-Oxoglutarate + L-2,4-Diaminobutanoate (R06977, EC 2.6.1.76). Catalysed by diaminobutyrate-2-oxoglutarate transaminase: VV02_20570.
4. L-2,4-Diaminobutanoate <=> N(gamma)-Acetyldiaminobutyrate. L-2,4-Diaminobutanoate + Acetyl-CoA <=> N(gamma)-Acetyldiaminobutyrate + CoA (R06978, EC 2.3.1.178). Catalysed by L-2,4-diaminobutyric acid acetyltransferase: VV02_20565.
5. N(gamma)-Acetyldiaminobutyrate <=> Ectoine. N(gamma)-Acetyldiaminobutyrate <=> H2O + Ectoine (R06979, EC 4.2.1.108). Catalysed by L-ectoine synthase: ectC (VV02_20575).

Assimilatory sulfate reduction, sulfate => H2S (module M00176, complete in this genome)
1. Sulfate <=> Adenylyl sulfate. ATP + Sulfate <=> Diphosphate + Adenylyl sulfate (R00529, EC 2.7.7.4). Catalysed by sulfate adenylyltransferase subunit 1: VV02_12370; sulfate adenylyltransferase subunit 2: VV02_12365.
2. Adenylyl sulfate <=> 3'-Phosphoadenylyl sulfate. ATP + Adenylyl sulfate <=> ADP + 3'-Phosphoadenylyl sulfate (R00509, EC 2.7.1.25). Catalysed by adenylylsulfate kinase: VV02_12360.
3. 3'-Phosphoadenylyl sulfate <=> Sulfite. Thioredoxin + 3'-Phosphoadenylyl sulfate <=> Thioredoxin disulfide + Sulfite + Adenosine 3',5'-bisphosphate (R02021, EC 1.8.4.8). Catalysed by phosphoadenosine phosphosulfate reductase: VV02_12355.
4. Sulfite <=> Hydrogen sulfide. Hydrogen sulfide + 6 Oxidized ferredoxin + 3 H2O <=> Sulfite + 6 Reduced ferredoxin + 6 H+ (R00859, EC 1.8.7.1). Catalysed by sulfite reductase (ferredoxin): VV02_12350.

Phosphate acetyltransferase-acetate kinase pathway, acetyl-CoA => acetate (module M00579, complete in this genome)
1. Acetyl-CoA <=> Acetyl phosphate. Acetyl-CoA + Orthophosphate <=> CoA + Acetyl phosphate (R00230, EC 2.3.1.8). Catalysed by phosphate acetyltransferase: VV02_25110.
2. Acetyl phosphate <=> Acetate. ATP + Acetate <=> ADP + Acetyl phosphate (R00315, EC 2.7.2.1). Catalysed by acetate kinase: VV02_25105.

CAM (Crassulacean acid metabolism), dark (module M00168, complete in this genome)
1. Phosphoenolpyruvate + CO2 <=> Oxaloacetate. Orthophosphate + Oxaloacetate <=> H2O + Phosphoenolpyruvate + CO2 (R00345, EC 4.1.1.31). Catalysed by phosphoenolpyruvate carboxylase: VV02_19740.
2. Oxaloacetate <=> (S)-Malate. (S)-Malate + NAD+ <=> Oxaloacetate + NADH + H+ (R00342, EC 1.1.1.37). Catalysed by malate dehydrogenase: VV02_09835.

Reductive citrate cycle (Arnon-Buchanan cycle) (module M00173, partly present)
1. Acetyl-CoA <=> Pyruvate. 2 Reduced ferredoxin + Acetyl-CoA + CO2 + 2 H+ <=> 2 Oxidized ferredoxin + Pyruvate + CoA (R01196, EC 1.2.7.11). Catalysed by 2-oxoglutarate/2-oxoacid ferredoxin oxidoreductase subunit alpha: VV02_22025; 2-oxoglutarate/2-oxoacid ferredoxin oxidoreductase subunit beta: VV02_22030.
2. Pyruvate <=> Phosphoenolpyruvate. ATP + Pyruvate + H2O <=> AMP + Phosphoenolpyruvate + Orthophosphate (R00199, EC 2.7.9.2). Catalysed by pyruvate, water dikinase: VV02_21185.
3. Phosphoenolpyruvate <=> Oxaloacetate. Reaction R00345 (VV02_19740), as in step 1 of module M00168.
* Alternative to steps 2-3: Pyruvate <=> Oxaloacetate. ATP + Pyruvate + HCO3- <=> ADP + Orthophosphate + Oxaloacetate (R00344, EC 6.4.1.1). Catalysed by pyruvate carboxylase: VV02_11085.
4. Oxaloacetate <=> (S)-Malate. Reaction R00342 (VV02_09835), as in step 2 of module M00168.
5. (S)-Malate <=> Fumarate. (S)-Malate <=> Fumarate + H2O (R01082, EC 4.2.1.2). Catalysed by fumarate hydratase, class I: VV02_20795; fumarate hydratase, class II: aspA (VV02_09315).
6. Fumarate <=> Succinate. Quinone + Succinate <=> Hydroquinone + Fumarate (R02164, EC 1.3.5.1). Catalysed by succinate dehydrogenase flavoprotein subunit: sdhA (VV02_10010), sdhA (VV02_10025); succinate dehydrogenase iron-sulfur subunit: VV02_10015, VV02_10030; succinate dehydrogenase cytochrome b subunit: VV02_10020.
7. Succinate <=> Succinyl-CoA. ATP + Succinate + CoA <=> ADP + Orthophosphate + Succinyl-CoA (R00405, EC 6.2.1.5). Catalysed by succinyl-CoA synthetase alpha subunit: VV02_09770; succinyl-CoA synthetase beta subunit: VV02_09765.
8. Succinyl-CoA <=> 2-Oxoglutarate. 2 Reduced ferredoxin + Succinyl-CoA + CO2 + 2 H+ <=> 2 Oxidized ferredoxin + 2-Oxoglutarate + CoA (R01197, EC 1.2.7.11, 1.2.7.3). Catalysed by 2-oxoglutarate/2-oxoacid ferredoxin oxidoreductase subunit alpha: VV02_22025; 2-oxoglutarate/2-oxoacid ferredoxin oxidoreductase subunit beta: VV02_22030.
9. 2-Oxoglutarate <=> Isocitrate. Isocitrate + NADP+ <=> 2-Oxoglutarate + CO2 + NADPH + H+ (R00267, EC 1.1.1.42). Catalysed by isocitrate dehydrogenase: VV02_09875.
10. Isocitrate <=> cis-Aconitate. Isocitrate <=> cis-Aconitate + H2O (R01900, EC 4.2.1.3). Catalysed by aconitate hydratase: acnA (VV02_16390).
11. cis-Aconitate <=> Citrate. Citrate <=> cis-Aconitate + H2O (R01325, EC 4.2.1.3). Catalysed by aconitate hydratase: acnA.
12. Citrate <=> (3S)-Citryl-CoA. Reaction R01322. No gene is listed for this step.
13. (3S)-Citryl-CoA <=> Oxaloacetate + Acetyl-CoA. Reaction R00354. No gene is listed for this step.

Reductive pentose phosphate cycle (Calvin cycle) (module M00165, partly present)
1. CO2 + D-Ribulose 1,5-bisphosphate <=> 3-Phospho-D-glycerate. Reaction R00024. No gene is listed for this step.
2. 3-Phospho-D-glycerate <=> 3-Phospho-D-glyceroyl phosphate. ATP + 3-Phospho-D-glycerate <=> ADP + 3-Phospho-D-glyceroyl phosphate (R01512, EC 2.7.2.3). Catalysed by phosphoglycerate kinase: pgk (VV02_14555).
3. 3-Phospho-D-glyceroyl phosphate <=> D-Glyceraldehyde 3-phosphate. D-Glyceraldehyde 3-phosphate + Orthophosphate + NAD+ <=> 3-Phospho-D-glyceroyl phosphate + NADH + H+ (R01061, EC 1.2.1.12). Catalysed by glyceraldehyde 3-phosphate dehydrogenase (phosphorylating): VV02_14550.
4. D-Glyceraldehyde 3-phosphate <=> Glycerone phosphate (R01015, EC 5.3.1.1). Catalysed by triosephosphate isomerase (TIM): VV02_14560.
5. D-Glyceraldehyde 3-phosphate + Glycerone phosphate <=> D-Fructose 1,6-bisphosphate. D-Fructose 1,6-bisphosphate <=> Glycerone phosphate + D-Glyceraldehyde 3-phosphate (R01068, EC 4.1.2.13). Catalysed by fructose-bisphosphate aldolase, class II: VV02_02345, VV02_06210.
6. D-Fructose 1,6-bisphosphate <=> D-Fructose 6-phosphate. D-Fructose 1,6-bisphosphate + H2O <=> D-Fructose 6-phosphate + Orthophosphate (R00762, EC 3.1.3.11). Catalysed by fructose-1,6-bisphosphatase II: VV02_20760.
7. D-Fructose 6-phosphate + D-Glyceraldehyde 3-phosphate <=> D-Erythrose 4-phosphate + D-Xylulose 5-phosphate. Reaction R01067 (VV02_14600), as in step 8 of module M00004.
8. D-Erythrose 4-phosphate + Glycerone phosphate <=> Sedoheptulose 1,7-bisphosphate. Sedoheptulose 1,7-bisphosphate <=> Glycerone phosphate + D-Erythrose 4-phosphate (R01829, EC 4.1.2.13). Catalysed by fructose-bisphosphate aldolase, class II: VV02_02345, VV02_06210.
9. From the product of step 7: D-Erythrose 4-phosphate + D-Fructose 6-phosphate <=> Sedoheptulose 7-phosphate + D-Glyceraldehyde 3-phosphate. Reaction R08575 (VV02_14595), as in step 7 of module M00004.
10. From the product of step 8: Sedoheptulose 1,7-bisphosphate <=> Sedoheptulose 7-phosphate. Reaction R01845. No gene is listed for this step.
11. Sedoheptulose 7-phosphate + D-Glyceraldehyde 3-phosphate <=> D-Ribose 5-phosphate + D-Xylulose 5-phosphate. Reaction R01641 (VV02_14600), as in step 6 of module M00004.
12. D-Ribose 5-phosphate <=> D-Ribulose 5-phosphate. Reaction R01056 (VV02_18580), as in step 5 of module M00004.
13. From the product of step 11: D-Xylulose 5-phosphate <=> D-Ribulose 5-phosphate. Reaction R01529 (VV02_14090), as in step 4 of module M00004.
14. D-Ribulose 5-phosphate <=> D-Ribulose 1,5-bisphosphate. Reaction R01523. No gene is listed for this step.

Phenylacetate degradation, phenylaxetate => acetyl-CoA/succinyl-CoA (module M00878, partly present)
1. Phenylacetic acid <=> Phenylacetyl-CoA. ATP + Phenylacetic acid + CoA <=> AMP + Diphosphate + Phenylacetyl-CoA (R02539, EC 6.2.1.30). Catalysed by phenylacetate-CoA ligase: VV02_25305.
2. Phenylacetyl-CoA <=> 2-(1,2-Epoxy-1,2-dihydrophenyl)acetyl-CoA. Phenylacetyl-CoA + Oxygen + NADPH + H+ <=> 2-(1,2-Epoxy-1,2-dihydrophenyl)acetyl-CoA + H2O + NADP+ (R09838, EC 1.14.13.149). Catalysed by ring-1,2-phenylacetyl-CoA epoxidase subunit PaaA: VV02_18290; ring-1,2-phenylacetyl-CoA epoxidase subunit PaaB: paaB (VV02_18285); ring-1,2-phenylacetyl-CoA epoxidase subunit PaaC: VV02_18280; ring-1,2-phenylacetyl-CoA epoxidase subunit PaaD: VV02_18275; ring-1,2-phenylacetyl-CoA epoxidase subunit PaaE: VV02_18270.
3. 2-(1,2-Epoxy-1,2-dihydrophenyl)acetyl-CoA <=> 2-Oxepin-2(3H)-ylideneacetyl-CoA (R09837, EC 5.3.3.18). Catalysed by 2-(1,2-epoxy-1,2-dihydrophenyl)acetyl-CoA isomerase: VV02_20350.
4. 2-Oxepin-2(3H)-ylideneacetyl-CoA <=> 3-Oxo-5,6-dehydrosuberyl-CoA semialdehyde. Reaction R09836. No gene is listed for this step.
5. 3-Oxo-5,6-dehydrosuberyl-CoA semialdehyde <=> 3-Oxo-5,6-dehydrosuberyl-CoA. Reaction R09820. No gene is listed for this step.
6. 3-Oxo-5,6-dehydrosuberyl-CoA <=> 5-Carboxy-2-pentenoyl-CoA. 3-Oxo-5,6-dehydrosuberyl-CoA + CoA <=> 5-Carboxy-2-pentenoyl-CoA + Acetyl-CoA (R09839, EC 2.3.1.223). Catalysed by 2-(1,2-epoxy-1,2-dihydrophenyl)acetyl-CoA isomerase: VV02_20350.
7. 5-Carboxy-2-pentenoyl-CoA <=> (3S)-3-Hydroxyadipyl-CoA. 5-Carboxy-2-pentenoyl-CoA + H2O <=> (3S)-3-Hydroxyadipyl-CoA (R06942, EC 4.2.1.17). Catalysed by enoyl-CoA hydratase: VV02_19145; 3-hydroxyacyl-CoA dehydrogenase / enoyl-CoA hydratase / 3-hydroxybutyryl-CoA epimerase: VV02_00105.
8. (3S)-3-Hydroxyadipyl-CoA <=> 3-Oxoadipyl-CoA. (3S)-3-Hydroxyadipyl-CoA + NAD+ <=> 3-Oxoadipyl-CoA + NADH + H+ (R06941, EC 1.1.1.157, 1.1.1.35). Catalysed by 3-hydroxybutyryl-CoA dehydrogenase: VV02_19415, VV02_25295; 3-hydroxyacyl-CoA dehydrogenase / enoyl-CoA hydratase / 3-hydroxybutyryl-CoA epimerase: VV02_00105.
9. 3-Oxoadipyl-CoA <=> Succinyl-CoA. Succinyl-CoA + Acetyl-CoA <=> CoA + 3-Oxoadipyl-CoA (R00829, EC 2.3.1.16). Catalysed by acetyl-CoA acyltransferase: VV02_16280.

F420 biosynthesis, archaea (module M00378, partly present)
1. 5-Amino-6-(1-D-ribitylamino)uracil <=> 5-Amino-5-(4-hydroxybenzyl)-6-(D-ribitylimino)-5,6-dihydrouracil. 5-Amino-6-(1-D-ribitylamino)uracil + L-Tyrosine + S-Adenosyl-L-methionine <=> 5-Amino-5-(4-hydroxybenzyl)-6-(D-ribitylimino)-5,6-dihydrouracil + Iminoglycine + L-Methionine + 5'-Deoxyadenosine (R12161, EC 2.5.1.147). Catalysed by FO synthase: fbiC (VV02_14120).
2. 5-Amino-5-(4-hydroxybenzyl)-6-(D-ribitylimino)-5,6-dihydrouracil <=> 7,8-Didemethyl-8-hydroxy-5-deazariboflavin. 5-Amino-5-(4-hydroxybenzyl)-6-(D-ribitylimino)-5,6-dihydrouracil + S-Adenosyl-L-methionine <=> 7,8-Didemethyl-8-hydroxy-5-deazariboflavin + Ammonia + L-Methionine + 5'-Deoxyadenosine (R12162, EC 4.3.1.32). Catalysed by FO synthase: fbiC.
3. New starting compound: (2S)-2-Phospholactate <=> (2S)-Lactyl-2-diphospho-5'-guanosine. (2S)-2-Phospholactate + GTP <=> (2S)-Lactyl-2-diphospho-5'-guanosine + Diphosphate (R09397, EC 2.7.7.68). Catalysed by 2-phospho-L-lactate/phosphoenolpyruvate guanylyltransferase: VV02_11535.
4. (2S)-Lactyl-2-diphospho-5'-guanosine + 7,8-Didemethyl-8-hydroxy-5-deazariboflavin <=> Coenzyme F420-0. 7,8-Didemethyl-8-hydroxy-5-deazariboflavin + (2S)-Lactyl-2-diphospho-5'-guanosine <=> Coenzyme F420-0 + GMP (R09398, EC 2.7.8.28). Catalysed by LPPG:FO 2-phospho-L-lactate transferase: VV02_10695.
5. Coenzyme F420-0 <=> Coenzyme F420-1. Coenzyme F420-0 + GTP + L-Glutamate <=> Coenzyme F420-1 + GDP + Orthophosphate (R09399, EC 6.3.2.31). Catalysed by coenzyme F420-0:L-glutamate ligase / coenzyme F420-1:gamma-L-glutamate ligase: VV02_10690.
6. Coenzyme F420-1 <=> Coenzyme F420. Coenzyme F420-1 + GTP + L-Glutamate <=> Coenzyme F420 + GDP + Orthophosphate (R09400, EC 6.3.2.34). Catalysed by coenzyme F420-0:L-glutamate ligase / coenzyme F420-1:gamma-L-glutamate ligase: VV02_10690.

Assimilatory nitrate reduction, nitrate => ammonia (module M00531, partly present)
1. Nitrate <=> Nitrite. Nitrite + Acceptor + H2O <=> Nitrate + Reduced acceptor (R00798, EC 1.7.99.-). Catalysed by assimilatory nitrate reductase catalytic subunit: VV02_06075.
2. Nitrite <=> Ammonia. Ammonia + 3 NAD+ + 2 H2O <=> Nitrite + 3 NADH + 3 H+ (R00787, EC 1.7.1.15). Catalysed by nitrite reductase (NADH) large subunit: VV02_06085; nitrite reductase (NADH) small subunit: VV02_06090.

Further reactions
* Acetyl-CoA <=> Malonyl-CoA. ATP + Acetyl-CoA + HCO3- <=> ADP + Orthophosphate + Malonyl-CoA (R00742, EC 6.4.1.2). Catalysed by acetyl-CoA/propionyl-CoA/long-chain acyl-CoA carboxylase, biotin carboxylase, biotin carboxyl carrier protein: VV02_05805, VV02_10300; acetyl-CoA/propionyl-CoA carboxylase carboxyl transferase subunit: VV02_13285.
* 3-Hydroxypropionyl-CoA <=> Propenoyl-CoA. 3-Hydroxypropionyl-CoA <=> Propenoyl-CoA + H2O (R03045, EC 4.2.1.17). Catalysed by enoyl-CoA hydratase: VV02_19145; 3-hydroxyacyl-CoA dehydrogenase / enoyl-CoA hydratase / 3-hydroxybutyryl-CoA epimerase: VV02_00105.
* Propanoyl-CoA <=> (S)-Methylmalonyl-CoA. ATP + Propanoyl-CoA + HCO3- <=> ADP + Orthophosphate + (S)-Methylmalonyl-CoA (R01859, EC 6.4.1.3). Catalysed by acetyl-CoA/propionyl-CoA/long-chain acyl-CoA carboxylase, biotin carboxylase, biotin carboxyl carrier protein: VV02_05805, VV02_10300; acetyl-CoA/propionyl-CoA carboxylase carboxyl transferase subunit: VV02_13285; propionyl-CoA/long-chain acyl-CoA carboxylase carboxyl transferase subunit: VV02_10420.
* (S)-Methylmalonyl-CoA <=> (R)-Methylmalonyl-CoA. (R)-Methylmalonyl-CoA <=> (S)-Methylmalonyl-CoA (R02765, EC 5.1.99.1). Catalysed by methylmalonyl-CoA/ethylmalonyl-CoA epimerase: VV02_19375.
* (R)-Methylmalonyl-CoA <=> Succinyl-CoA (R00833, EC 5.4.99.2). Catalysed by methylmalonyl-CoA mutase: VV02_13015, VV02_13020.
* Crotonoyl-CoA <=> (S)-3-Hydroxybutanoyl-CoA. (S)-3-Hydroxybutanoyl-CoA <=> Crotonoyl-CoA + H2O (R03026, EC 4.2.1.17). Catalysed by enoyl-CoA hydratase: VV02_19145; 3-hydroxyacyl-CoA dehydrogenase / enoyl-CoA hydratase / 3-hydroxybutyryl-CoA epimerase: VV02_00105.
* (S)-3-Hydroxybutanoyl-CoA <=> Acetoacetyl-CoA. (S)-3-Hydroxybutanoyl-CoA + NAD+ <=> Acetoacetyl-CoA + NADH + H+ (R01975, EC 1.1.1.35). Catalysed by 3-hydroxyacyl-CoA dehydrogenase / enoyl-CoA hydratase / 3-hydroxybutyryl-CoA epimerase: VV02_00105.
* Acetoacetyl-CoA <=> Acetyl-CoA. 2 Acetyl-CoA <=> CoA + Acetoacetyl-CoA (R00238, EC 2.3.1.16, 2.3.1.9). Catalysed by acetyl-CoA C-acetyltransferase: VV02_00110, VV02_08990, VV02_19370, VV02_21645; acetyl-CoA acyltransferase: VV02_16280.
* 2-Hydroxymuconate <=> gamma-Oxalocrotonate (R03966, EC 5.3.2.6). Catalysed by 4-oxalocrotonate tautomerase: VV02_05440, VV02_16985.
* 2-Hydroxy-5-methyl-cis,cis-muconate <=> 2-Oxo-5-methyl-cis-muconate (R05389, EC 5.3.2.6). Catalysed by 4-oxalocrotonate tautomerase: VV02_05440, VV02_16985.
* (2S)-Ethylmalonyl-CoA <=> (2R)-Ethylmalonyl-CoA (R09979, EC 5.1.99.1). Catalysed by methylmalonyl-CoA/ethylmalonyl-CoA epimerase: VV02_19375.
* Oxaloacetate + Acetyl-CoA <=> Citrate. Citrate + CoA <=> Acetyl-CoA + H2O + Oxaloacetate (R00351, EC 2.3.3.1). Catalysed by citrate synthase: VV02_17175, VV02_17185, VV02_20410.
* Isocitrate <=> Oxalosuccinate. Isocitrate + NADP+ <=> Oxalosuccinate + NADPH + H+ (R01899, EC 1.1.1.42). Catalysed by isocitrate dehydrogenase: VV02_09875.
* Oxalosuccinate <=> 2-Oxoglutarate. Oxalosuccinate <=> 2-Oxoglutarate + CO2 (R00268, EC 1.1.1.42). Catalysed by isocitrate dehydrogenase: VV02_09875.
* 2-Oxoglutarate <=> L-Glutamate. L-Glutamate + NADP+ + H2O <=> 2-Oxoglutarate + Ammonia + NADPH + H+ (R00248, EC 1.4.1.13). Catalysed by glutamate synthase (NADPH) large chain: VV02_14240; glutamate synthase (NADPH) small chain: gltD (VV02_14245).
* 5-Aminopentanoate <=> 5-Oxopentanoate. 5-Aminopentanoate + 2-Oxoglutarate <=> 5-Oxopentanoate + L-Glutamate (R02274, EC 2.6.1.48). Catalysed by 4-aminobutyrate aminotransferase / (S)-3-amino-2-methylpropionate transaminase / 5-aminovalerate transaminase: VV02_19895.
* 5-Oxopentanoate <=> Glutarate. 5-Oxopentanoate + NAD+ + H2O <=> Glutarate + NADH + H+ (R02401, EC 1.2.1.20). Catalysed by succinate-semialdehyde dehydrogenase / glutarate-semialdehyde dehydrogenase: gabD2 (VV02_09575), VV02_11275, VV02_12135.
* Glutaryl-CoA <=> Crotonoyl-CoA. Glutaryl-CoA + Electron-transferring flavoprotein <=> Crotonoyl-CoA + Reduced electron-transferring flavoprotein + CO2 (R02488, EC 1.3.8.6). Catalysed by glutaryl-CoA dehydrogenase: VV02_03860, VV02_19955.
* L-Lysine <=> D-Lysine (R00460, EC 5.1.1.10). Catalysed by amino-acid racemase: VV02_01305.
* Glycine <=> L-Serine. 5,10-Methylenetetrahydrofolate + Glycine + H2O <=> Tetrahydrofolate + L-Serine (R00945, EC 2.1.2.1). Catalysed by glycine hydroxymethyltransferase: VV02_19515.
* D-Glycerate <=> 2-Phospho-D-glycerate. D-Glycerate + ATP <=> 2-Phospho-D-glycerate + ADP (R08572, EC 2.7.1.165). Catalysed by glycerate 2-kinase: VV02_06800, VV02_17020.
* 2-Phospho-D-glycerate <=> Phosphoenolpyruvate. 2-Phospho-D-glycerate <=> Phosphoenolpyruvate + H2O (R00658, EC 4.2.1.11). Catalysed by enolase 1/2/3: eno (VV02_08875).
* trans-Cinnamate <=> cis-3-(3-Carboxyethenyl)-3,5-cyclohexadiene-1,2-diol. trans-Cinnamate + Oxygen + NADH + H+ <=> cis-3-(3-Carboxyethenyl)-3,5-cyclohexadiene-1,2-diol + NAD+ (R06783, EC 1.14.12.19). Catalysed by 3-phenylpropionate/trans-cinnamate dioxygenase ferredoxin reductase component: VV02_12055; 3-phenylpropionate/trans-cinnamate dioxygenase ferredoxin component: VV02_14650.
* Acetate <=> Acetyl-CoA. ATP + Acetate + CoA <=> AMP + Diphosphate + Acetyl-CoA (R00235, EC 6.2.1.1). Catalysed by acetyl-CoA synthetase: VV02_23565.
* 10-Formyltetrahydrofolate <=> 5,10-Methenyltetrahydrofolate. 5,10-Methenyltetrahydrofolate + H2O <=> 10-Formyltetrahydrofolate + H+ (R01655, EC 3.5.4.9). Catalysed by methylenetetrahydrofolate dehydrogenase (NADP+) / methenyltetrahydrofolate cyclohydrolase: VV02_09825.
* 5,10-Methenyltetrahydrofolate <=> 5,10-Methylenetetrahydrofolate. 5,10-Methylenetetrahydrofolate + NADP+ <=> 5,10-Methenyltetrahydrofolate + NADPH (R01220, EC 1.5.1.5). Catalysed by methylenetetrahydrofolate dehydrogenase (NADP+) / methenyltetrahydrofolate cyclohydrolase: VV02_09825.
* 5,10-Methylenetetrahydrofolate <=> 5-Methyltetrahydrofolate. 5-Methyltetrahydrofolate + NAD+ <=> 5,10-Methylenetetrahydrofolate + NADH + H+ (R07168, EC 1.5.1.54). Catalysed by methylenetetrahydrofolate reductase (NADH): VV02_16820.
* L-Lysine <=> Cadaverine. L-Lysine <=> Cadaverine + CO2 (R00462, EC 4.1.1.18). Catalysed by lysine decarboxylase: VV02_14840.
* Maleic acid <=> Fumarate (R01087, EC 5.2.1.1). Catalysed by maleate isomerase: VV02_11305.
* (2R)-O-Phospho-3-sulfolactate <=> (2R)-3-Sulfolactate. (2R)-O-Phospho-3-sulfolactate + H2O <=> (2R)-3-Sulfolactate + Orthophosphate (R05789, EC 3.1.3.71). Catalysed by 2-phosphosulfolactate phosphatase: VV02_15560.
* (2R)-3-Sulfolactate <=> 3-Sulfopyruvate. (2R)-3-Sulfolactate + NAD+ <=> 3-Sulfopyruvate + NADH + H+ (R07136, EC 1.1.1.37). Catalysed by malate dehydrogenase: VV02_09835.
* 3-Oxopropanoate <=> Acetyl-CoA. 3-Oxopropanoate + CoA + NAD+ <=> Acetyl-CoA + CO2 + NADH + H+ (R00705, EC 1.2.1.18, 1.2.1.27). Catalysed by malonate-semialdehyde dehydrogenase (acetylating) / methylmalonate-semialdehyde dehydrogenase: VV02_18455.
* 3-Oxopropanoate <=> Acetyl-CoA. 3-Oxopropanoate + CoA + NADP+ <=> Acetyl-CoA + CO2 + NADPH + H+ (R00706, EC 1.2.1.18). Catalysed by malonate-semialdehyde dehydrogenase (acetylating) / methylmalonate-semialdehyde dehydrogenase: VV02_18455.
* D-Fructose 6-phosphate <=> D-Fructose 1,6-bisphosphate. ATP + D-Fructose 6-phosphate <=> ADP + D-Fructose 1,6-bisphosphate (R00756, EC 2.7.1.11). Catalysed by ATP-dependent phosphofructokinase / diphosphate-dependent phosphofructokinase: VV02_03655.
* 2-Oxo-2,3-dihydrofuran-5-acetate <=> 3-Oxoadipate. 2-Oxo-2,3-dihydrofuran-5-acetate + H2O <=> 3-Oxoadipate (R02991, EC 3.1.1.24). Catalysed by 3-oxoadipate enol-lactonase: VV02_07245.
* Ectoine <=> N(alpha)-Acetyl-L-2,4-diaminobutyrate. Ectoine + H2O <=> N(alpha)-Acetyl-L-2,4-diaminobutyrate (R09800, EC 3.5.4.44). Catalysed by ectoine hydrolase: VV02_11300.
* Thiosulfate <=> Tetrathionate. 2 Thiosulfate + Decylubiquinone <=> Tetrathionate + Decylubiquinol (R07177, EC 1.8.5.2). Catalysed by thiosulfate dehydrogenase (quinone) large subunit: VV02_05670, VV02_25170.
* (Z)-But-2-ene-1,2,3-tricarboxylate <=> (2S,3R)-3-Hydroxybutane-1,2,3-tricarboxylate. (2S,3R)-3-Hydroxybutane-1,2,3-tricarboxylate <=> (Z)-But-2-ene-1,2,3-tricarboxylate + H2O (R04425, EC 4.2.1.99). Catalysed by aconitate hydratase A / 2-methylisocitrate dehydratase: acnA.
* Acetaldehyde <=> Acetate. Acetaldehyde + NAD+ + H2O <=> Acetate + NADH + H+ (R00710, EC 1.2.1.3). Catalysed by aldehyde dehydrogenase (NAD+): VV02_05065, VV02_10170.
* Acetaldehyde <=> Acetate. Acetaldehyde + NADP+ + H2O <=> Acetate + NADPH + H+ (R00711, EC 1.2.1.-). Catalysed by aldehyde dehydrogenase: VV02_09665.
* Glycolate <=> Glyoxylate. Glycolate + Oxygen <=> Glyoxylate + Hydrogen peroxide (R00475, EC 1.1.3.15). Catalysed by glycolate dehydrogenase FAD-linked subunit: VV02_12780, VV02_18430; glycolate dehydrogenase FAD-binding subunit: VV02_12775; glycolate dehydrogenase iron-sulfur subunit: VV02_12770.
* Glycolate <=> Glyoxylate. Glycolate + Acceptor <=> Glyoxylate + Reduced acceptor (R00476, EC 1.1.99.14). Catalysed by glycolate dehydrogenase FAD-linked subunit: VV02_12780, VV02_18430; glycolate dehydrogenase FAD-binding subunit: VV02_12775; glycolate dehydrogenase iron-sulfur subunit: VV02_12770.
* Fumarate + Acetoacetate <=> 4-Fumarylacetoacetate. Acetoacetate + Fumarate <=> 4-Fumarylacetoacetate + H2O (R01364, EC 3.7.1.2). Catalysed by fumarylacetoacetase: VV02_11385.
* (S)-Malate <=> Glyoxylate. (S)-Malate + CoA <=> Acetyl-CoA + H2O + Glyoxylate (R00472, EC 2.3.3.9). Catalysed by malate synthase: VV02_11805, VV02_12785.
* Pyruvate <=> Phosphoenolpyruvate. ATP + Pyruvate <=> ADP + Phosphoenolpyruvate (R00200, EC 2.7.1.40). Catalysed by pyruvate kinase: VV02_14250.
* Phosphonoacetate <=> Acetate. Phosphonoacetate + H2O <=> Acetate + Orthophosphate (R00318, EC 3.11.1.2). Catalysed by phosphonoacetate hydrolase: VV02_16600, VV02_16745.
* Phosphoenolpyruvate <=> Enolpyruvoyl-2-diphospho-5'-guanosine. Phosphoenolpyruvate + GTP <=> Enolpyruvoyl-2-diphospho-5'-guanosine + Diphosphate (R12646, EC 2.7.7.105). Catalysed by 2-phospho-L-lactate/phosphoenolpyruvate guanylyltransferase: VV02_11535.
* Enolpyruvoyl-2-diphospho-5'-guanosine + 7,8-Didemethyl-8-hydroxy-5-deazariboflavin <=> Dehydro coenzyme F420-0. Enolpyruvoyl-2-diphospho-5'-guanosine + 7,8-Didemethyl-8-hydroxy-5-deazariboflavin <=> GMP + Dehydro coenzyme F420-0 (R12648, EC 2.7.8.28). Catalysed by LPPG:FO 2-phospho-L-lactate transferase: VV02_10695.
* Pyruvate <=> Acetyl-CoA. Pyruvate + CoA + NAD+ <=> Acetyl-CoA + CO2 + NADH + H+ (R00209, EC 1.2.1.104). Catalysed by pyruvate dehydrogenase E1 component: VV02_13345; dihydrolipoyl dehydrogenase: VV02_13565, VV02_17155; pyruvate dehydrogenase E2 component (dihydrolipoyllysine-residue acetyltransferase): VV02_17160.
* Succinate semialdehyde <=> Succinate. Succinate semialdehyde + NAD+ + H2O <=> Succinate + NADH + H+ (R00713, EC 1.2.1.16). Catalysed by succinate-semialdehyde dehydrogenase / glutarate-semialdehyde dehydrogenase: gabD2, VV02_11275, VV02_12135.
* Succinate semialdehyde <=> Succinate. Succinate semialdehyde + NADP+ + H2O <=> Succinate + NADPH + H+ (R00714, EC 1.2.1.16, 1.2.1.79). Catalysed by succinate-semialdehyde dehydrogenase / glutarate-semialdehyde dehydrogenase: gabD2, VV02_11275, VV02_12135.
* (S)-3-Hydroxybutanoyl-CoA <=> Acetoacetyl-CoA. (S)-3-Hydroxybutanoyl-CoA + NADP+ <=> Acetoacetyl-CoA + NADPH + H+ (R01976, EC 1.1.1.157). Catalysed by 3-hydroxybutyryl-CoA dehydrogenase: VV02_19415, VV02_25295.
* Oxaloacetate <=> Phosphoenolpyruvate. GTP + Oxaloacetate <=> GDP + Phosphoenolpyruvate + CO2 (R00431, EC 4.1.1.32). Catalysed by phosphoenolpyruvate carboxykinase (GTP): VV02_24625.
* Oxaloacetate <=> Phosphoenolpyruvate. ITP + Oxaloacetate <=> IDP + Phosphoenolpyruvate + CO2 (R00726, EC 4.1.1.32). Catalysed by phosphoenolpyruvate carboxykinase (GTP): VV02_24625.
* Adipate semialdehyde <=> Adipate. Adipate semialdehyde + NADP+ + H2O <=> Adipate + NADPH + H+ (R05099, EC 1.2.1.4). Catalysed by NADP-dependent aldehyde dehydrogenase: VV02_11040.
* L-Glutamate <=> L-Glutamine. 2 L-Glutamate + NADP+ <=> L-Glutamine + 2-Oxoglutarate + NADPH + H+ (R00114, EC 1.4.1.13). Catalysed by glutamate synthase (NADPH) large chain: VV02_14240; glutamate synthase (NADPH) small chain: gltD.
* L-Glutamate <=> 2-Oxoglutarate. L-Glutamate + NAD+ + H2O <=> 2-Oxoglutarate + Ammonia + NADH + H+ (R00243, EC 1.4.1.2). Catalysed by glutamate dehydrogenase: VV02_10885.
